Energy metabolism in Mycolicibacterium fortuitum
Subsystem of Mycobacterium_fortuitum_subsp_fortuitum_DSM_46621 (opencobra/cobratoolbox), a genome-scale metabolic model of Mycolicibacterium fortuitum. It holds 19 reactions and 39 genes.

1. ATP synthase (four protons for one ATP) (ATPS4)
   4 H+ [extracellular space] + phosphate [cytosol] + ADP [cytosol] => 3 H+ [cytosol] + H2O [cytosol] + ATP [cytosol]
   Genes: 1214102.3.peg.5152 and 1214102.3.peg.5153 and 1214102.3.peg.5154 and 1214102.3.peg.5155 and 1214102.3.peg.5156 and 1214102.3.peg.5157 and 1214102.3.peg.5158 and 1214102.3.peg.5159

2. cytochrome oxidase bd (ubiquinol-8: 2 protons) (CYTBD)
   0.5 O2 [cytosol] + 2 H+ [cytosol] + Ubiquinol-8 [cytosol] => H2O [cytosol] + 2 H+ [extracellular space] + Ubiquinone-8 [cytosol]
   Genes: 1214102.3.peg.4391 and 1214102.3.peg.4392 and 1214102.3.peg.4393

3. FMNH2-dependent monooxygenase (FDMO), EC 1.14.14.5
   O2 + Reduced FMN + Isethionic acid => H+ + H2O + glycolaldehyde + Sulfite + FMN  (cytosol)
   Genes: g.25575.CDS.1028

4. FMNH2-dependent monooxygenase (methanesulfonate) (FDMO2), EC 1.14.14.34, 1.14.14.5, 1.14.14.
   O2 + Reduced FMN + methanesulfonate => H+ + H2O + formaldehyde + Sulfite + FMN  (cytosol)
   Genes: g.25575.CDS.1028

5. FMNH2-dependent monooxygenase (ethanesulfonate) (FDMO3)
   O2 + Reduced FMN + ethanesulfonate => H+ + H2O + acetaldehyde + Sulfite + FMN  (cytosol)
   Genes: g.25575.CDS.1028

6. FMNH2-dependent monooxygenase (butanesulfonate) (FDMO4), EC 1.14.14.5
   O2 + Reduced FMN + butanesulfonate => H+ + H2O + Sulfite + FMN + Butanal  (cytosol)
   Genes: g.25575.CDS.1028

7. FMN-dependent monooxygenase (hexanesulfonate) (FDMO5)
   O2 + Reduced FMN + hexanesulfonate => H+ + H2O + Sulfite + FMN + hexanal  (cytosol)
   Genes: g.25575.CDS.1028

8. FMNH2-dependent monooxygenase (sulfoacetate) (FDMO6)
   O2 + Reduced FMN + sulfoacetate => H+ + H2O + Sulfite + FMN + glyoxylate  (cytosol)
   Genes: g.25575.CDS.1028

9. ferredoxin oxidoreductase (FRDOr)
   NADP+ + Reduced ferredoxin <=> H+ + NADPH + Oxidized ferredoxin  (cytosol)
   Genes: g.25575.CDS.73 or g.25575.CDS.1198 or g.25575.CDS.4785 or g.25575.CDS.5055

10. hydrogenase (ubiquinone-8: 2 protons) (HYD1)
   2 H+ [cytosol] + Ubiquinone-8 [cytosol] + Hydrogen [cytosol] => 2 H+ [extracellular space] + Ubiquinol-8 [cytosol]
   Genes: unknown genes and g.25575.CDS.1518 and unknown gene and g.25575.CDS.6030

11. NADH dehydrogenase (ubiquinone-8 ) (NADH5)
   NADH + H+ + Ubiquinone-8 => NAD+ + Ubiquinol-8  (cytosol)
   Genes: g.25575.CDS.2435 or g.25575.CDS.2291 or g.25575.CDS.2739 or g.25575.CDS.3868

12. NADH dehydrogenase (ubiquinone-8 & 3.5 protons) (NADH6), EC 1.6.5.3
   NADH [cytosol] + 4.5 H+ [cytosol] + Ubiquinone-8 [cytosol] => NAD+ [cytosol] + 3.5 H+ [extracellular space] + Ubiquinol-8 [cytosol]
   Genes: (g.25575.CDS.640 and unknown gene) or (g.25575.CDS.5641 and g.25575.CDS.5074 and g.25575.CDS.5022 and g.25575.CDS.5771 and g.25575.CDS.5109 and g.25575.CDS.5292 and g.25575.CDS.5769 and g.25575.CDS.5672 and g.25575.CDS.5465 and g.25575.CDS.913 and g.25575.CDS.504 and g.25575.CDS.5896 and g.25575.CDS.5946 and g.25575.CDS.347)

13. NADH dehydrogenase (demethylmenaquinone-8 & 2.8 protons) (NADH8), EC 1.6.5.3
   NADH [cytosol] + 3.8 H+ [cytosol] + 2-Demethylmenaquinone 8 [cytosol] => NAD+ [cytosol] + 2.8 H+ [extracellular space] + 2-Demethylmenaquinol 8 [cytosol]
   Genes: unknown gene and g.25575.CDS.640

14. NADH dehydrogenase (demethylmenaquinone-8 & 0 protons) (NADH9)
   NADH + H+ + 2-Demethylmenaquinone 8 => NAD+ + 2-Demethylmenaquinol 8  (cytosol)
   Genes: g.25575.CDS.2435 or g.25575.CDS.2291 or g.25575.CDS.2739 or g.25575.CDS.3868

15. nitrite Reductase (NADH) (NTRIR2x), EC 1.7.1.15, 1.7.1.4
   3 NADH + 5 H+ + Nitrite => 2 H2O + 3 NAD+ + Ammonium  (cytosol)
   Genes: 1214102.3.peg.2755 and 1214102.3.peg.2756

16. Nitrite reductase (NADP) (NTRIR2y), EC 1.7.1.4
   5 H+ + 3 NADPH + Nitrite => 2 H2O + Ammonium + 3 NADP+  (cytosol)
   Genes: 1214102.3.peg.2755 and 1214102.3.peg.2756

17. cytochrome oxidase bd (menaquinol-8: 2 protons) (CYTBD2)
   0.5 O2 [cytosol] + 2 H+ [cytosol] + Menaquinol 8 [cytosol] => H2O [cytosol] + 2 H+ [extracellular space] + Menaquinone 8 [cytosol]
   Genes: 1214102.3.peg.4391 and 1214102.3.peg.4392 and 1214102.3.peg.4393

18. NADH dehydrogenase (menaquinone-8 & 0 protons) (NADH10)
   NADH + H+ + Menaquinone 8 => NAD+ + Menaquinol 8  (cytosol)
   Genes: g.25575.CDS.2291 or g.25575.CDS.2435 or g.25575.CDS.2739 or g.25575.CDS.3868

19. NADH dehydrogenase (menaquinone-8 & 2 protons) (NADH7), EC 1.6.5.3
   NADH [cytosol] + 3 H+ [cytosol] + Menaquinone 8 [cytosol] => NAD+ [cytosol] + 2 H+ [extracellular space] + Menaquinol 8 [cytosol]
   Genes: unknown gene and g.25575.CDS.640